AGORA 1.03 Gemella sanguinis ATCC700632: Purine catabolism
Organism: Gemella sanguinis ATCC700632
9 reactions and 9 genes.

- 5-amino-1-(5-phospho-D-ribosyl)imidazole-4-carboxylate + proton -> 5-amino-1-(5-phospho-D-ribosyl)imidazole + carbon dioxide in the cytosol. 5aizc decarboxylase, encoded by (g.241224.CDS.1171 and g.241224.CDS.1003) or g.241224.CDS.1171 or g.241224.CDS.1003.
- Water + IMP -> Inosine + hydrogenphosphate in the cytosol. 5-Nucleotidase (IMP) (EC 3.1.3.5, 3.1.3.99), encoded by g.241224.CDS.176 or g.241224.CDS.1178.
- Inosine + hydrogenphosphate <-> Hypoxanthine + alpha-D-Ribose 1-phosphate in the cytosol. Purine-Nucleoside Phosphorylase (Inosine) (EC 2.4.2.1, 2.4.2.15), encoded by g.241224.CDS.1343 or g.241224.CDS.829.
- Deoxyinosine + hydrogenphosphate <-> 2-Deoxy-D-ribose 1-phosphate + Hypoxanthine in the cytosol. Purine-Nucleoside Phosphorylase (Deoxyinosine) (EC 2.4.2.1, 2.4.2.4), encoded by g.241224.CDS.1343 or g.241224.CDS.829.
- 2-deoxyadenosine + hydrogenphosphate <-> 2-Deoxy-D-ribose 1-phosphate + Adenine in the cytosol. Purine-Nucleoside Phosphorylase (Deoxyadenosine) (EC 2.4.2.1), encoded by g.241224.CDS.1343 or g.241224.CDS.829.
- Deoxyguanosine + hydrogenphosphate <-> 2-Deoxy-D-ribose 1-phosphate + Guanine in the cytosol. Purine-Nucleoside Phosphorylase (Deoxyguanosine) (EC 2.4.2.1, 2.4.2.4), encoded by g.241224.CDS.829 or g.241224.CDS.1343.
- Guanosine + hydrogenphosphate <-> Guanine + alpha-D-Ribose 1-phosphate in the cytosol. Purine-Nucleoside Phosphorylase (Guanosine) (EC 2.4.2.1, 2.4.2.15), encoded by g.241224.CDS.829 or g.241224.CDS.1343.
- 5-Phospho-alpha-D-ribose 1-diphosphate + Xanthine -> Diphosphate + Xanthosine 5-phosphate in the cytosol. xanthine phosphoribosyltransferase (EC 2.4.2.22, 2.4.2.8), encoded by g.241224.CDS.1215 or g.241224.CDS.182.
- Water + Nicotinamide adenine dinucleotide + Xanthine -> proton + Nicotinamide adenine dinucleotide - reduced + Urate in the cytosol. Xanthine:NAD+ Oxidoreductase, encoded by g.241224.CDS.1120 and unknown genes.